Thiamine metabolism in Yersinia enterocolitica subsp palearctica YO527
Subsystem of AGORA2 Yersinia enterocolitica subsp palearctica YO527, a genome-scale metabolic model of Yersinia enterocolitica subsp palearctica YO527, version 2.01. It holds 10 reactions and 16 genes.

1. 4-amino-5-hydroxymethyl-2-methylpyrimidine synthetase
   5-amino-1-(5-phospho-D-ribosyl)imidazole + Water → 4-Amino-5-hydroxymethyl-2-methylpyrimidine + glycolaldehyde + 0.5 O2 + hydrogenphosphate  (cytosol)
   Genes: YEPO527_RS17290

2. hydroxymethylpyrimidine kinase (ATP), EC 2.7.1.49
   4-Amino-5-hydroxymethyl-2-methylpyrimidine + ATP → 4-Amino-2-methyl-5-phosphomethylpyrimidine + ADP + proton  (cytosol)
   Genes: YEPO527_RS16025

3. phosphomethylpyrimidine kinase, EC 2.7.4.7
   4-Amino-2-methyl-5-phosphomethylpyrimidine + ATP → 2-Methyl-4-amino-5-hydroxymethylpyrimidine diphosphate + ADP  (cytosol)
   Genes: YEPO527_RS16025

4. thiamine-phosphate diphosphorylase, EC 2.5.1.3
   2-Methyl-4-amino-5-hydroxymethylpyrimidine diphosphate + 4-Methyl-5-(2-phosphoethyl)-thiazole + proton → Diphosphate + Thiamin monophosphate  (cytosol)
   Genes: YEPO527_RS17295

5. thiamine-phosphate kinase, EC 2.7.4.16
   ATP + Thiamin monophosphate → ADP + Thiamine diphosphate  (cytosol)
   Genes: YEPO527_RS00530 or WP_005166506.1

6. 4-amino-2-methyl-5-phosphomethylpyrimidine synthetase
   5-amino-1-(5-phospho-D-ribosyl)imidazole + Water + Nicotinamide adenine dinucleotide → 4-Amino-2-methyl-5-phosphomethylpyrimidine + 2 Formate + 3 proton + Nicotinamide adenine dinucleotide - reduced  (cytosol)

7. thiazole phosphate synthesis
   ATP + L-cysteine + 1-deoxy-D-xylulose 5-phosphate + L-tyrosine → 4-Hydroxy-benzyl alcohol + 4-Methyl-5-(2-phosphoethyl)-thiazole + L-alanine + AMP + Carbon dioxide + Water + proton + Diphosphate  (cytosol)
   Genes: unknown gene and YEPO527_RS17310 and YEPO527_RS17300 and YEPO527_RS17305 and WP_032899846.1 and unknown gene

8. thiamine kinase, EC 2.7.1.89
   ATP + Thiamin → ADP + proton + Thiamin monophosphate  (cytosol)
   Genes: (YEPO527_RS11430 or WP_013650038.1) or WP_038892388.1

9. thiaminase, EC 3.5.99.2
   Water + Thiamin → 4-Amino-5-hydroxymethyl-2-methylpyrimidine + 4-Methyl-5-(2-hydroxyethyl)-thiazole + proton  (cytosol)
   Genes: WP_005163359.1 or YEPO527_RS01400

10. hydroxyethylthiazole kinase, EC 2.7.1.50
   4-Methyl-5-(2-hydroxyethyl)-thiazole + ATP → 4-Methyl-5-(2-phosphoethyl)-thiazole + ADP + proton  (cytosol)
   Genes: WP_005157239.1 or YEPO527_RS13155

Genes: YEPO527_RS17290, WP_005157239.1, YEPO527_RS13155, YEPO527_RS16025, YEPO527_RS17310, YEPO527_RS17300, YEPO527_RS17305, WP_032899846.1, YEPO527_RS11430, WP_013650038.1, WP_038892388.1, WP_005163359.1, YEPO527_RS01400, YEPO527_RS00530, WP_005166506.1, YEPO527_RS17295